A KEGG organism pathway
Organism: Ligilactobacillus salivarius JCM1046 (Prokaryotes > Bacteria > Bacilli > Ligilactobacillus)
The steps and any description are KEGG's general ones. This genome's genes are matched to them by orthology.

Reactions
  2-Hydroxymuconate <=> gamma-Oxalocrotonate (R03966, EC 5.3.2.6). Catalysed by 4-oxalocrotonate tautomerase: LSJ_1005c.
  (S)-3-Hydroxybutanoyl-CoA => Acetoacetyl-CoA. (S)-3-Hydroxybutanoyl-CoA + NADP+ <=> Acetoacetyl-CoA + NADPH + H+ (R01976, EC 1.1.1.157). Catalysed by 3-hydroxybutyryl-CoA dehydrogenase: LSJ_0165.

Name of this pathway: Benzoate degradation - Ligilactobacillus salivarius JCM1046
KEGG pathway lsj00362
Class: Metabolism > Xenobiotics biodegradation and metabolism
